2016_03_22_sbml_test (marichards/methanococcus): Exchange
Organism: an organism or community that the file does not name
57 reactions.

- 0.246697 L-Arginine [cytosol] + 0.00309647 CoA [cytosol] + 0.127801 L-Methionine [cytosol] + 168.416 H2O [cytosol] + 0.427934 L-Alanine [cytosol] + 0.211073 L-Threonine [cytosol] + 0.00309647 NADP [cytosol] + 0.00309647 Mg [cytosol] + 0.00309647 NAD [cytosol] + 0.00309647 Riboflavin [cytosol] + 168.416 ATP [cytosol] + 0.200831 L-Aspartate [cytosol] + 0.50987 Glycine [cytosol] + 0.285438 L-Lysine [cytosol] + 0.179456 L-Serine [cytosol] + 0.00309647 Siroheme [cytosol] + 0.00309647 Fe2+ [cytosol] + 0.0841036 CTP [cytosol] + 0.135407 GTP [cytosol] + 0.00309647 Putrescine [cytosol] + 0.00309647 Spermidine [cytosol] + 0.219088 L-Glutamate [cytosol] + 0.219088 L-Glutamine [cytosol] + 0.0214393 dATP [cytosol] + 0.0761465 L-Cysteine [cytosol] + 0.0214393 TTP [cytosol] + 0.375389 L-Leucine [cytosol] + 0.00309647 K+ [cytosol] + 0.00309647 S-Adenosyl-L-methionine [cytosol] + Protein biosynthesis [cytosol] + 0.0908319 UTP [cytosol] + 0.120677 L-Tyrosine [cytosol] + DNA replication [cytosol] + 0.00309647 Co2+ [cytosol] + 0.200831 L-Asparagine [cytosol] + 0.0030965 H4MPT [cytosol] + 0.0030965 CoM [cytosol] + 0.00309647 FAD [cytosol] + 0.0472019 L-Tryptophan [cytosol] + 0.0106076 dCTP [cytosol] + 0.00309647 Pyridoxal phosphate [cytosol] + 0.184355 L-Proline [cytosol] + 0.00309647 TPP [cytosol] + 0.0030965 HTP [cytosol] + 0.0030965 Methanofuran [cytosol] + RNA transcription [cytosol] + 0.0030965 Coenzyme F420 [cytosol] + 0.241799 L-Isoleucine [cytosol] + 0.154519 L-Phenylalanine [cytosol] + 0.0106076 dGTP [cytosol] + 0.0792636 L-Histidine [cytosol] + 0.00309647 Cl- [cytosol] + 0.352233 L-Valine [cytosol] + 0.00309647 fe3 [cytosol] + 0.00309647 GSH [cytosol] + 0.00309647 Ca2+ [cytosol] + 0.00309647 Calomide [cytosol] + 0.00309647 ACP [cytosol] + 0.0030965 Factor F430 [cytosol] + 0.0030965 Coenzyme_F420-3[c0] [cytosol] + 0.0030965 Molybdenum [cytosol] + 0.0030965 Archaellin[e0] [extracellular] + 0.0030965 Selenoprotein [cytosol] + 0.0030965 Saturated_CDP-archaeol[c0] [cytosol] + 0.0030965 Saturated_Archaetidylserine[c0] [cytosol] -> 168.416 H+ [cytosol] + 168.416 Phosphate [cytosol] + 168.416 ADP [cytosol] + 0.484612 PPi [cytosol] + 0.00309647 Dimethylbenzimidazole [cytosol] + 0.00309647 apo-ACP [cytosol] + Biomass [cytosol] + 0.00309647 Cobinamide [cytosol]. GramNegativeBiomass auto biomass, no gene assigned.
Boundary reactions, extracellular, both ways: Mg; Phosphate; K+; Fe2+; Cl-; Co2+; Thiamin; fe3; H2O; CO2; Zn2+; Nicotinamide ribonucleotide; Cu2+; Mn2+; Ca2+; octadecenoate; NH3; Acetate; H2S; Ni2+; Molybdenum; Flagellin[e0]; Selenate.
Boundary reactions, extracellular, leaves the system: H+; Nitrate; Na+; L-Proline; Taurine; BET; HYXN; Cytosine; Uracil; Urea; ddca; Spermine; Dephospho-CoA; Cobinamide; ocdca; Oxidized glutathione; Myristic acid; Methane; N2; CO; PACT; 4-Hydroxyphenylacetate; Indoleacetate.
Boundary reactions, extracellular, closed by default: L-Glutamine; Formate; L-Alanine; D-Alanine.
Boundary reactions, cytosol, leaves the system: glycogen(n-1); Biomass.
Boundary reactions, extracellular, enters the system: H2.
Boundary reactions, cytosol, both ways: NDP-2-acetamino-2,4-dideoxy-5-O-methyl-hexos-5-ulo-1,5-pyranose[c0]; Membrane_lipid[c0]; tRNA(SeCys).